Mada85 (Talon-Jost/SynCom): chlorosalicylate degradation
Organism: an organism or community that the file does not name
3 reactions and 6 genes.

1. 3-oxoadipate:NAD+ oxidoreductase, EC 1.3.1.32
   H+ + NADH + Maleylacetate => NAD + 3-Oxoadipate  (cytosol)
   Genes: gnl_DSMZ_unitig_0_quiver_consensus_1029175_1030635 or gnl_DSMZ_unitig_0_quiver_consensus_1041506_1042924 or gnl_DSMZ_unitig_0_quiver_consensus_1611197_1609722 or gnl_DSMZ_unitig_0_quiver_consensus_2522823_2521333 or gnl_DSMZ_unitig_0_quiver_consensus_2972428_2973930 or gnl_DSMZ_unitig_0_quiver_consensus_3159363_3157924
   KEGG R02988; MetaNetX MNXR107871

2. 3-oxoadipate:NADP+ oxidoreductase, EC 1.3.1.32
   H+ + NADPH + Maleylacetate => NADP + 3-Oxoadipate  (cytosol)
   Genes: gnl_DSMZ_unitig_0_quiver_consensus_1029175_1030635 or gnl_DSMZ_unitig_0_quiver_consensus_1041506_1042924 or gnl_DSMZ_unitig_0_quiver_consensus_1611197_1609722 or gnl_DSMZ_unitig_0_quiver_consensus_2522823_2521333 or gnl_DSMZ_unitig_0_quiver_consensus_2972428_2973930 or gnl_DSMZ_unitig_0_quiver_consensus_3159363_3157924
   KEGG R02989; MetaNetX MNXR107872

3. maleylacetate reductase, EC 1.3.1.32
   H+ + NADH + 5-Methylmaleylacetate => NAD + 2-Methyl-3-oxoadipate  (cytosol)
   Genes: gnl_DSMZ_unitig_0_quiver_consensus_1029175_1030635 or gnl_DSMZ_unitig_0_quiver_consensus_1041506_1042924 or gnl_DSMZ_unitig_0_quiver_consensus_1611197_1609722 or gnl_DSMZ_unitig_0_quiver_consensus_2522823_2521333 or gnl_DSMZ_unitig_0_quiver_consensus_2972428_2973930 or gnl_DSMZ_unitig_0_quiver_consensus_3159363_3157924

Genes: gnl_DSMZ_unitig_0_quiver_consensus_1029175_1030635, gnl_DSMZ_unitig_0_quiver_consensus_1041506_1042924, gnl_DSMZ_unitig_0_quiver_consensus_1611197_1609722, gnl_DSMZ_unitig_0_quiver_consensus_2522823_2521333, gnl_DSMZ_unitig_0_quiver_consensus_2972428_2973930, gnl_DSMZ_unitig_0_quiver_consensus_3159363_3157924